One subsystem of akk_GCF_023516715.1 (Zhangjyfree/fast-mic-manuscript), a genome-scale metabolic model of an organism or community that the file does not name: 3 reactions and 1 gene.

1. Glycolate:NAD+ oxidoreductase, EC 1.1.1.29
   NAD + Glycolate => H+ + Glyoxalate + NADH  (cytosol)

2. D-Glycerate:NAD+ 2-oxidoreductase, EC 1.1.1.29
   NAD + Glycerate <=> H+ + NADH + Hydroxypyruvate  (cytosol)

3. D-Xylonate hydro-lyase, EC 4.2.1.82
   D-Xylonate => H2O + 2-Dehydro-3-deoxy-D-xylonate  (cytosol)
   Genes: NZ_JAMGSI010000002_1_150

Subsystem: D-xylose degradation IV